Cardiolipin Biosynthesis CL(20:5(5Z,8Z,11Z,14Z,17Z)/16:0/18:1(9Z)/18:1(9Z)) (SMP0233693)

Organism: Homo sapiens
Category: Metabolite Pathway / Metabolic

Summary
Cardiolipin (CL) is an important component of the inner mitochondrial membrane where it constitutes about 20% of the total lipid composition. It is essential for the optimal function of numerous enzymes that are involved in mitochondrial energy metabolism (Wikipedia). Cardiolipin biosynthesis occurs mainly in the mitochondria, but there also exists an alternative synthesis route for CDP-diacylglycerol that takes place in the endoplasmic reticulum. This second route may supplement this pathway. All membrane-localized enzymes are coloured dark green in the image. First, dihydroxyacetone phosphate (or glycerone phosphate) from glycolysis is used by the cytosolic enzyme glycerol-3-phosphate dehydrogenase [NAD(+)] to synthesize sn-glycerol 3-phosphate. Second, the mitochondrial outer membrane enzyme glycerol-3-phosphate acyltransferase esterifies an acyl-group to the sn-1 position of sn-glycerol 3-phosphate to form 1-acyl-sn-glycerol 3-phosphate (lysophosphatidic acid or LPA). Third, the enzyme 1-acyl-sn-glycerol-3-phosphate acyltransferase converts LPA into phosphatidic acid (PA or 1,2-diacyl-sn-glycerol 3-phosphate) by esterifying an acyl-group to the sn-2 position of the glycerol backbone. PA is then transferred to the inner mitochondrial membrane to continue cardiolipin synthesis. Fourth, magnesium-dependent phosphatidate cytidylyltransferase catalyzes the conversion of PA into CDP-diacylglycerol. Fifth, CDP-diacylglycerol--glycerol-3-phosphate 3-phosphatidyltransferase synthesizes phosphatidylglycerophosphate (PGP). Sixth, phosphatidylglycerophosphatase and protein-tyrosine phosphatase dephosphorylates PGP to form phosphatidylglycerol (PG). Last, cardiolipin synthase catalyzes the synthesis of cardiolipin by transferring a phosphatidyl group from a second CDP-diacylglycerol to PG. It requires a divalent metal cation cofactor.

References
PMID 16678169, PMID 21173190, PMID 22409430, PMID 16460752, PMID 24549054, PMID 7772607, PMID 14702039, PMID 17974005